Nitrogen metabolism in Photobacterium damselae Phdp Wu 1
Subsystem of AGORA2 Photobacterium damselae Phdp Wu 1, a genome-scale metabolic model of Photobacterium damselae Phdp Wu 1, version 2.01. It holds 3 reactions and 1 gene.
Reactions are grouped by the subsystem they have in other AGORA2 strains.

- Menaquinol 8 [cytoplasm] + 2 Nitric oxide [periplasm] ⇌ H2O [periplasm] + Menaquinone 8 [cytoplasm] + Nitrous oxide [periplasm]. Nitrous-oxide:(acceptor) oxidoreductase (NO-forming), periplasmatic, no gene assigned.
- NADH + 2 Nitric oxide + 2 O2 → H+ + NAD+ + 2 Nitrate in the cytoplasm. nitric oxide dioxygenase (EC 1.14.12.17), encoded by BST98_RS13220.
- NADPH + 2 Nitric oxide + 2 O2 → H+ + NADP+ + 2 Nitrate in the cytoplasm. nitric oxide dioxygenase (EC 1.14.12.17), encoded by BST98_RS13220.